# Homologous recombination - Mycobacterium marinum E11
KEGG pathway mmae03440
Organism: Mycobacterium marinum E11 (Prokaryotes > Bacteria > Actinomycetota > Mycobacterium)
Genes are placed on KEGG's reference pathway by orthology. The organism may not use every step.
Only part of this genome's gene assignments is listed here.
Class: Genetic Information Processing > Replication and repair

Genes:
* gpsI (MMARE11_18530): polyribonucleotide nucleotidyltransferase [K00962; EC 2.7.7.8]
* ruvC (MMARE11_20500): crossover junction endodeoxyribonuclease RuvC [K01159; EC 3.1.21.10]
* dnaB (MMARE11_00750): replicative DNA helicase [K02314; EC 5.6.2.3]
* dnaG (MMARE11_35580): DNA primase [K02316; EC 2.7.7.101]
* polA (MMARE11_23550): DNA polymerase I PolA [K02335; EC 2.7.7.7]
* dnaE1 (MMARE11_22910): DNA polymerase III, alpha subunit, DnaE1 [K02337; EC 2.7.7.7]
* dnaN (MMARE11_00020): DNA polymerase III (beta chain) DnaN [K02338; EC 2.7.7.7]
* holA (MMARE11_36410): DNA polymerase III, delta subunit HolA [K02340; EC 2.7.7.7]
* MMARE11_49580: conserved protein [K02341; EC 2.7.7.7]
* MMARE11_31370: conserved hypothetical protein [K02342; EC 2.7.7.7]
* dnaQ (MMARE11_50510): DNA polymerase III (epsilon subunit) DnaQ [K02342; EC 2.7.7.7]
* dnaZX (MMARE11_50610): DNA polymerase III (subunit gamma/tau) DnaZX [K02343; EC 2.7.7.7]
* ssb (MMARE11_00720): single-strand binding protein Ssb [K03111]
* MMARE11_37140: single-stranded DNA-binding protein [K03111]
* ruvA (MMARE11_20510): Holliday junction DNA helicase RuvA [K03550]
* ruvB (MMARE11_20520): Holliday junction DNA helicase RuvB [K03551; EC 5.6.2.4]
* recA (MMARE11_19010): recombinase A RecA [K03553]
* recX (MMARE11_19020): regulatory protein RecX [K03565]
* recD (MMARE11_09060): exodeoxyribonuclease V (alpha chain), RecD [K03581; EC 3.1.11.5]
* recB (MMARE11_09070): exodeoxyribonuclease V (beta chain), RecB [K03582; EC 3.1.11.5]
* recC (MMARE11_09080): exodeoxyribonuclease V (gamma chain), RecC [K03583; EC 3.1.11.5]
* recO (MMARE11_35800): recombination protein O RecO [K03584]
* recF (MMARE11_00030): DNA replication and repair protein RecF [K03629]
* recN (MMARE11_24290): DNA repair protein, RecN [K03631]
* recG (MMARE11_16610): ATP-dependent DNA helicase RecG [K03655; EC 5.6.2.4]
* MMARE11_13260: ATP-dependent DNA helicase [K03657; EC 5.6.2.4]
* uvrD2 (MMARE11_13310): ATP-dependent DNA helicase II UvrD2 [K03657; EC 5.6.2.4]
* uvrD1 (MMARE11_43660): ATP-dependent DNA helicase II UvrD1 [K03657; EC 5.6.2.4]
* priA (MMARE11_21330): primosomal protein N PriA [K04066; EC 5.6.2.4]
* recR (MMARE11_50540): recombination protein RecR [K06187]
